One subsystem of Carnobacterium_maltaromaticum_S47_bc42__testmultiplegenomes.RAST.fbamodel (TheMEMOLab/SalmonMicrobialGenomeAtlas_SMGA), a genome-scale metabolic model of Carnobacterium maltaromaticum: 7 reactions and 13 genes.
The model file names no subsystems; reactions are grouped by the subsystem or pathway that their identifiers have in BiGG, VMH, KEGG or MetaCyc, so a group may be only a fragment of its pathway.

reaction | equation | compartment | EC | gene rule | PMID
ATP:D-glucose 6-phosphotransferase | ATP + D-Glucose <-> ADP + H+ + D-glucose-6-phosphate | cytosol_0 | 2.7.1.1, 2.7.1.2 | Carnobacterium_maltaromaticum_S47_bc42__testmultiplegenomes.RAST.CDS.2369 | -
dTTP:alpha-D-glucose-1-phosphate thymidylyltransferase | Glucose-1-phosphate + TTP -> PPi + dTDPglucose | cytosol_0 | 2.7.7.24 | Carnobacterium_maltaromaticum_S47_bc42__testmultiplegenomes.RAST.CDS.3105 or Carnobacterium_maltaromaticum_S47_bc42__testmultiplegenomes.RAST.CDS.3104 | -
dTDPglucose 4,6-hydro-lyase | dTDPglucose -> H2O + dTDP-4-oxo-6-deoxy-D-glucose | cytosol_0 | 4.2.1.46 | Carnobacterium_maltaromaticum_S47_bc42__testmultiplegenomes.RAST.CDS.3102 | -
dTDP-4-dehydro-6-deoxy-D-glucose 3,5-epimerase | dTDP-4-oxo-6-deoxy-D-glucose <-> dTDP-4-oxo-L-rhamnose | cytosol_0 | 5.1.3.13 | Carnobacterium_maltaromaticum_S47_bc42__testmultiplegenomes.RAST.CDS.3103 | -
dTDP-6-deoxy-L-mannose:NADP+ 4-oxidoreductase | NADP + dTDP-rhamnose <-> NADPH + H+ + dTDP-4-oxo-L-rhamnose | cytosol_0 | 1.1.1.133 | Carnobacterium_maltaromaticum_S47_bc42__testmultiplegenomes.RAST.CDS.3101 | -
1D myo Inositol 3 phosphate phosphohydrolase | H2O + Inositol 3-phosphate -> Phosphate + L-Inositol | cytosol_0 | 3.1.3.25 | Carnobacterium_maltaromaticum_S47_bc42__testmultiplegenomes.RAST.CDS.1598 | -
myo-Inositol:NAD+ 2-oxidoreductase | NAD + L-Inositol <-> NADH + H+ + 2-Inosose | cytosol_0 | 1.1.1.18 | (Carnobacterium_maltaromaticum_S47_bc42__testmultiplegenomes.RAST.CDS.848 or Carnobacterium_maltaromaticum_S47_bc42__testmultiplegenomes.RAST.CDS.2623) or (Carnobacterium_maltaromaticum_S47_bc42__testmultiplegenomes.RAST.CDS.2620 or Carnobacterium_maltaromaticum_S47_bc42__testmultiplegenomes.RAST.CDS.842 or Carnobacterium_maltaromaticum_S47_bc42__testmultiplegenomes.RAST.CDS.2621 or Carnobacterium_maltaromaticum_S47_bc42__testmultiplegenomes.RAST.CDS.843) or (Carnobacterium_maltaromaticum_S47_bc42__testmultiplegenomes.RAST.CDS.2623 or Carnobacterium_maltaromaticum_S47_bc42__testmultiplegenomes.RAST.CDS.848) | -

Subsystem: Streptomycin biosynthesis